AGORA 1.03 Olsenella profusa F019501, a genome-scale metabolic model of Olsenella profusa F019501: subsystems with one or two reactions

Methane metabolism
1. D-arabino-3-Hexulose 6-phosphate formaldehyde-lyase
   formaldehyde + D-ribulose 5-phosphate(2-) ⇌ D-arabino-6-Phospho-hex-3-ulose  (cytosol)
   Genes: g.207382.CDS.2471

beta-Alanine metabolism
1. Aminobutyraldehyde Dehydrogenase, EC 1.2.1.-, 1.2.1.19, 1.2.1.3
   4-Aminobutanal + H2O + NAD+ → 4-Aminobutanoate + 2 H+ + NADH  (cytosol)
   Genes: g.207382.CDS.1405

Fatty acid oxidation
1. Acetyl Coenzyme A Acp Transacylase, EC 2.3.1.-, 2.3.1.179, 2.3.1.180
   acyl carrier protein + Acetyl-CoA ⇌ Acetyl-ACP + CoA  (cytosol)
   Genes: g.207382.CDS.1693 and g.207382.CDS.1027
2. Malonyl Coenzyme A-Acp Transacylase, EC 2.3.1.-, 2.3.1.0, 2.3.1.39
   acyl carrier protein + Malonyl-CoA ⇌ CoA + Malonyl-[acyl-carrier protein]  (cytosol)
   Genes: g.207382.CDS.1754

Others
1. Choline-TMA lyase
   Choline → acetaldehyde + trimethylamine  (cytosol)

Benzoate degradation
1. 4-carboxymuconolactone decarboxylase, EC 4.1.1.44
   2-Carboxy-2,5-dihydro-5-oxofuran-2-acetate + H+ → 5-Oxo-4,5-dihydrofuran-2-acetate + CO2  (cytosol)
   Genes: g.207382.CDS.1663
2. 3-oxoadipate enol-lactone hydrolase, EC 3.1.1.24
   5-Oxo-4,5-dihydrofuran-2-acetate + H2O → 3-Oxoadipate + H+  (cytosol)
   Genes: g.207382.CDS.1732

Nucleotide sugar metabolism
1. Glucose-1-Phosphate Thymidylyltransferase, EC 2.7.7.24
   dTTP + D-Glucose 1-phosphate + H+ → dTDP-glucose(2-) + Diphosphate  (cytosol)
   Genes: g.207382.CDS.1389
2. DTDPglucose 4, 6-Dehydratase, EC 4.2.1.46
   dTDP-glucose(2-) → dTDP-4-dehydro-6-deoxy-alpha-D-glucose(2-) + H2O  (cytosol)
   Genes: g.207382.CDS.1673

tRNA Charging
1. Glutamyl-tRNA synthetase, EC 6.1.1, 6.1.1.17, 6.1.1.24
   ATP + L-glutamate(1-) + tRNA (Glu) → AMP + L-Glutamyl-tRNA(Glu) + Diphosphate  (cytosol)
   Genes: g.207382.CDS.973

Tetrahydrobiopterin metabolism
1. GTP Cyclohydrolase I, EC 3.5.4.16
   GTP + H2O → 7,8-dihydroneopterin 3-triphosphate(4-) + Formate + H+  (cytosol)
   Genes: g.207382.CDS.28 or g.207382.CDS.233

Miscellaneous
1. Carboxylic Acid Dissociation
   CO2 + H2O ⇌ H+ + Bicarbonate  (cytosol)
2. Inorganic Triphosphatase, EC 3.6.1.25
   H2O + triphosphate(5-) → H+ + phosphate + Diphosphate  (cytosol)

Inositol phosphate metabolism
1. inositol 2 dehydrogenase, EC 1.1.1.18
   myo-inositol + NAD+ → 2-Inosose + H+ + NADH  (cytosol)
   Genes: g.207382.CDS.673

Squalene and cholesterol synthesis
1. Mevalonate Kinase (ATP) Cytosol
   ATP + (R)-mevalonate → (R)-5-phosphonatomevalonate(3-) + ADP + H+  (cytosol)
   Genes: g.207382.CDS.263 or g.207382.CDS.1545

O-Glycan degradation
1. Sialidase, Cytosol (Neu2)
   GT1b + H2O → N-acetylneuraminate + GD1b  (cytosol)
   Genes: g.207382.CDS.2092 or g.207382.CDS.639 or g.207382.CDS.69 or g.207382.CDS.623 or g.207382.CDS.753 or g.207382.CDS.161

Nitrogen metabolism
1. Nitrogenase
   16 ATP + 8 Reduced ferredoxin + 16 H2O + 2 Nitrogen → 16 ADP + 8 Oxidized ferredoxin + 2 Hydrogen + 12 H+ + 4 Ammonium + 16 phosphate  (cytosol)
   Genes: g.207382.CDS.2342

Oxidative phosphorylation
1. Inorganic Diphosphatase, EC 3.6.1.1
   H2O + Diphosphate → H+ + 2 phosphate  (cytosol)
   Genes: g.207382.CDS.894

Vitamin A metabolism
1. Retinol Dehydrogenase (All-Trans), EC 1.1.1.1, 1.1.1.105
   NAD+ + All-trans-Retinol ⇌ H+ + NADH + All-trans-Retinal  (cytosol)
   Genes: g.207382.CDS.735 or g.207382.CDS.1649 or g.207382.CDS.788 or g.207382.CDS.1917 or g.207382.CDS.1847

Lipoate metabolism
1. RE1944, EC 2.7.7.63, 6.3.1.20
   ATP + Lipoate ⇌ lipoyl-AMP(1-) + Diphosphate  (cytosol)
   Genes: g.207382.CDS.2166

Carbon fixation in photosynthetic organisms
1. Sedoheptulose 1,7-bisphosphate 1-phosphohydrolase
   H2O + Sedoheptulose 1,7-bisphosphate → phosphate + Sedoheptulose 7-phosphate  (cytosol)
   Genes: g.207382.CDS.1622

Selenoamino acid metabolism
1. Selenophosphate Synthase, EC 2.7.9.3
   ATP + H2O + Selenide → AMP + phosphate + Selenophosphate  (cytosol)
   Genes: g.207382.CDS.1460

ROS detoxification
1. hydrogen peroxide reductase (thioredoxin), EC 1.11.1.15, 1.11.1.16
   Hydrogen peroxide + Reduced thioredoxin → 2 H2O + Oxidized thioredoxin  (cytosol)
   Genes: g.207382.CDS.1517 or g.207382.CDS.615

Sulfur metabolism
1. Thioredoxin reductase (EC 1.8.1.9)
   H+ + NADPH + Oxidized thioredoxin ⇌ NADP+ + Reduced thioredoxin  (cytosol)
   Genes: g.207382.CDS.2324 or g.207382.CDS.1670
2. Thiosulfate thiol sulfurtransferase
   2 Reduced glutathione + thiosulfate(2-) ⇌ Oxidized glutathione + Hydrogen sulfide + Sulfite  (cytosol)
   Genes: g.207382.CDS.1867 or g.207382.CDS.428 or g.207382.CDS.1528 or g.207382.CDS.1086

Bile acid synthesis
1. Alcohol Dehydrogenase Bile Acid Biosynthesis
   NAD+ + 5beta-cholestane-3alpha,7alpha,26-triol ⇌ H+ + NADH + 3alpha,7alpha-dihydroxy-5beta-cholestan-26-al  (cytosol)
   Genes: g.207382.CDS.1649 or g.207382.CDS.1917 or g.207382.CDS.788 or g.207382.CDS.1847 or g.207382.CDS.735